Drug metabolism - other enzymes in Bifidobacterium pseudocatenulatum
Subsystem of 28026.1097 (emmamglass/ProbioticsAndWomensHealth), a genome-scale metabolic model of Bifidobacterium pseudocatenulatum. It holds 6 reactions and 8 genes.
The model file names no subsystems; reactions are grouped by the subsystem or pathway that their identifiers have in BiGG, VMH, KEGG or MetaCyc, so a group may be only a fragment of its pathway.
Gene identifiers with a prefix, such as bks:BBKW_0441, appear to be sequence matches in KEGG and can belong to other species.

- 6-Methylmercaptopurine + PRPP <-> 6-Methylthioinosine-5'-monophosphate + PPi + H+ in the cytosol. 6-Methylthiopurine 5'-Monophosphate Ribonucleotide:Diphosphate Phospho-D-Ribosyltransferase (EC 2.4.2.8), encoded by bks:BBKW_0441.
- Mercaptopurine + PRPP <-> 6-Thioinosine 5'-monophosphate + PPi + H+ in the cytosol. 6-Thioinosine 5'-Monophosphate:Diphosphate Phospho-D-Ribosyltransferase (EC 2.4.2.8), encoded by bks:BBKW_0441.
- 6-Thioinosine 5'-monophosphate + H2O + NAD <-> 6-Thioxanthine 5'-monophosphate + NADH + H+ in the cytosol. 6-thioinosine 5'-monophosphate:NAD+ oxidoreductase (EC 1.1.1.205), encoded by nkr:NKOR_08535 or tpie:A7C91_05305 or bpsc:BBPC_0885 or bka:AH68_02500.
- H2O + ATP + L-Glutamine + 6-Thioxanthine 5'-monophosphate <-> 6-Thioguanosine monophosphate + PPi + AMP + L-Glutamate + 3 H+ in the cytosol. 6-Thioxanthine 5'-Monophosphate:L-Glutamine Amido-Ligase (Amp-Forming) (EC 6.3.5.2), encoded by bpsc:BBPC_0223 or bpsc:BBPC_0782.
- Thioguanine + PRPP <-> 6-Thioguanosine monophosphate + PPi + H+ in the cytosol. 6-Thioguanosine Monophosphate:Diphosphate Phospho-D-Ribosyltransferase (EC 2.4.2.8), encoded by bks:BBKW_0441.
- 5-Fluorouridine + ATP <-> 5-Fluorouridine monophosphate + ADP + H+ in the cytosol. ATP:5-fluorouridine 5'-phosphotransferase (EC 2.7.1.48), encoded by ruk:A4V00_06525.